m9-EX_glc_e:2.48-EX_glcn_e:2.48-EX_fru_e:0.44Context_Model (extrevaro/e-merlin): Inorganic polyphosphates metabolism
Organism: Pseudomonas putida KT2440
3 reactions and 2 genes.
The model file names no subsystems; reactions are grouped by the subsystem or pathway that their identifiers have in BiGG, VMH, KEGG or MetaCyc, so a group may be only a fragment of its pathway.

reaction | equation | compartment | EC | gene rule | PMID
IDPh_1: Inorganic diphosphatase | H2O + Diphosphate -> 2 Phosphate | cytosol | - | PP_0538 | -
PPK50_B: Polyphosphate utilization  GDP dependent | 47 GDP C10H12N5O11P2 + Polyphosphate 50 -> 47 GTP C10H12N5O14P3 + Inorganic triphosphate | cytosol | - | PP_5217 | -
PPK50r: Polyphosphate kinase  PolyP synthesis | 47 ATP C10H12N5O13P3 + Inorganic triphosphate <-> 47 ADP C10H12N5O10P2 + Polyphosphate 50 | cytosol | - | PP_5217 | -